A KEGG organism pathway
Organism: Clostridium perfringens SM101 (Prokaryotes > Bacteria > Clostridia > Clostridium)
The steps and any description are KEGG's general ones. This genome's genes are matched to them by orthology.

Reaction sequence 1
1. ADP => dADP. dADP + Thioredoxin disulfide + H2O <=> Thioredoxin + ADP (R02017, EC 1.17.4.1). Catalysed by ribonucleoside-diphosphate reductase alpha chain: CPR_2356; ribonucleoside-diphosphate reductase beta chain: nrdB (CPR_2355).
2. dADP <=> dATP. ATP + dADP <=> ADP + dATP (R01137, EC 2.7.4.6). Catalysed by nucleoside-diphosphate kinase: CPR_1939.
3. New starting compound: GDP => dGDP. dGDP + Thioredoxin disulfide + H2O <=> GDP + Thioredoxin (R02019, EC 1.17.4.1). Catalysed by ribonucleoside-diphosphate reductase alpha chain: CPR_2356; ribonucleoside-diphosphate reductase beta chain: nrdB.
4. dGDP <=> dGTP. ATP + dGDP <=> ADP + dGTP (R01857, EC 2.7.4.6). Catalysed by nucleoside-diphosphate kinase: CPR_1939.
5. New starting compound: CDP => dCDP. dCDP + Thioredoxin disulfide + H2O <=> Thioredoxin + CDP (R02024, EC 1.17.4.1). Catalysed by ribonucleoside-diphosphate reductase alpha chain: CPR_2356; ribonucleoside-diphosphate reductase beta chain: nrdB.
6. dCDP <=> dCTP. ATP + dCDP <=> ADP + dCTP (R02326, EC 2.7.4.6). Catalysed by nucleoside-diphosphate kinase: CPR_1939.
7. New starting compound: UDP <=> dUDP. dUDP + Thioredoxin disulfide + H2O <=> Thioredoxin + UDP (R02018, EC 1.17.4.1). Catalysed by ribonucleoside-diphosphate reductase alpha chain: CPR_2356; ribonucleoside-diphosphate reductase beta chain: nrdB.
8. dUDP <=> dUTP. ATP + dUDP <=> ADP + dUTP (R02331, EC 2.7.4.6). Catalysed by nucleoside-diphosphate kinase: CPR_1939.

Reaction sequence 2
1. IMP => Xanthosine 5'-phosphate. IMP + NAD+ + H2O <=> Xanthosine 5'-phosphate + NADH + H+ (R01130, EC 1.1.1.205). Catalysed by IMP dehydrogenase: guaB (CPR_2261).
2. Xanthosine 5'-phosphate => GMP. ATP + Xanthosine 5'-phosphate + Ammonia <=> AMP + Diphosphate + GMP (R01230, EC 6.3.5.2). Catalysed by GMP synthase (glutamine-hydrolysing): guaA (CPR_2260). Alternatively: ATP + Xanthosine 5'-phosphate + L-Glutamine + H2O <=> AMP + Diphosphate + GMP + L-Glutamate (R01231, EC 6.3.5.2). Catalysed by GMP synthase (glutamine-hydrolysing): guaA.
3. GMP <=> GDP. ATP + GMP <=> ADP + GDP (R00332, EC 2.7.4.8). Catalysed by guanylate kinase: gmk (CPR_1719).
4. GDP <=> GTP. ATP + GDP <=> ADP + GTP (R00330, EC 2.7.4.6). Catalysed by nucleoside-diphosphate kinase: CPR_1939.

Reaction sequence 3
1. UMP <=> UDP. ATP + UMP <=> ADP + UDP (R00158, EC 2.7.4.22). Catalysed by uridylate kinase: pyrH (CPR_1670).
2. UDP <=> UTP. ATP + UDP <=> ADP + UTP (R00156, EC 2.7.4.6). Catalysed by nucleoside-diphosphate kinase: CPR_1939.
3. UTP => CTP. ATP + UTP + Ammonia <=> ADP + Orthophosphate + CTP (R00571, EC 6.3.4.2). Catalysed by CTP synthase: pyrG (CPR_2182). Alternatively: ATP + UTP + L-Glutamine + H2O <=> ADP + Orthophosphate + CTP + L-Glutamate (R00573, EC 6.3.4.2). Catalysed by CTP synthase: pyrG.
4. CTP <=> CDP. ATP + CDP <=> ADP + CTP (R00570, EC 2.7.4.6). Catalysed by nucleoside-diphosphate kinase: CPR_1939.

Reaction sequence 4
1. IMP => N6-(1,2-Dicarboxyethyl)-AMP. GTP + IMP + L-Aspartate <=> GDP + Orthophosphate + N6-(1,2-Dicarboxyethyl)-AMP (R01135, EC 6.3.4.4). Catalysed by adenylosuccinate synthase: purA (CPR_2641).
2. N6-(1,2-Dicarboxyethyl)-AMP => AMP. N6-(1,2-Dicarboxyethyl)-AMP <=> Fumarate + AMP (R01083, EC 4.3.2.2). Catalysed by adenylosuccinate lyase: purB (CPR_1640).
3. AMP <=> ADP. ATP + AMP <=> 2 ADP (R00127, EC 2.7.4.3). Catalysed by adenylate kinase: adk (CPR_2378).
4. ADP <=> ATP. ATP + NDP <=> ADP + Nucleoside triphosphate (R00331, EC 2.7.4.6). Catalysed by nucleoside-diphosphate kinase: CPR_1939.

Reaction sequence 5 (genes listed for only part of it)
1. UDP <=> dUDP. Reaction R02018 (CPR_2356, nrdB), as in step 7 of reaction sequence 1.
2. dUDP <=> dUTP. Reaction R02331 (CPR_1939), as in step 8 of reaction sequence 1.
3. dUTP => dUMP. dUTP + H2O <=> dUMP + Diphosphate (R02100, EC 3.6.1.23). Catalysed by dUTP diphosphatase: dut (CPR_0667), dut (CPR_1450).
4. dUMP => dTMP. 5,10-Methylenetetrahydrofolate + dUMP + NADPH + H+ <=> Tetrahydrofolate + dTMP + NADP+ (R06613, EC 2.1.1.148). Catalysed by thymidylate synthase (FAD): thyX (CPR_2421).
5. dTMP => dTDP. Reaction R02094. No gene is listed for this step.
6. dTDP <=> dTTP. ATP + dTDP <=> ADP + dTTP (R02093, EC 2.7.4.6). Catalysed by nucleoside-diphosphate kinase: CPR_1939.

Reaction sequence 6 (genes listed for only part of it)
1. AMP => IMP. Reaction R00181. No gene is listed for this step.
2. IMP => Inosine. IMP + H2O <=> Inosine + Orthophosphate (R01126, EC 3.1.3.5). Catalysed by 2',3'-cyclic-nucleotide 2'-phosphodiesterase / 3'-nucleotidase / 5'-nucleotidase: CPR_1917, CPR_1918.
3. From the substrate of step 1: AMP => Adenosine. AMP + H2O <=> Adenosine + Orthophosphate (R00183, EC 3.1.3.5). Catalysed by 2',3'-cyclic-nucleotide 2'-phosphodiesterase / 3'-nucleotidase / 5'-nucleotidase: CPR_1917, CPR_1918.
4. Adenosine => Inosine. Adenosine + H2O <=> Inosine + Ammonia (R01560, EC 3.5.4.4). Catalysed by adenosine deaminase: add (CPR_2515); purine-nucleoside/S-methyl-5'-thioadenosine phosphorylase / adenosine deaminase: CPR_1729.
5. Inosine <=> Hypoxanthine. Inosine + Orthophosphate <=> Hypoxanthine + alpha-D-Ribose 1-phosphate (R01863, EC 2.4.2.1). Catalysed by purine-nucleoside phosphorylase: punA (CPR_2504); purine-nucleoside phosphorylase: deoD (CPR_1391); purine-nucleoside/S-methyl-5'-thioadenosine phosphorylase / adenosine deaminase: CPR_1729.
6. Hypoxanthine => Xanthine. Reaction R01768 or R01769. No gene is listed for this step.
7. Xanthine => Urate. Reaction R02103 or R02107. No gene is listed for this step.

Reaction sequence 7 (genes listed for only part of it)
1. GMP => Guanosine. GMP + H2O <=> Guanosine + Orthophosphate (R01227, EC 3.1.3.5). Catalysed by 2',3'-cyclic-nucleotide 2'-phosphodiesterase / 3'-nucleotidase / 5'-nucleotidase: CPR_1917, CPR_1918.
2. Guanosine <=> Guanine. Guanosine + Orthophosphate <=> Guanine + alpha-D-Ribose 1-phosphate (R02147, EC 2.4.2.1). Catalysed by purine-nucleoside phosphorylase: punA; purine-nucleoside phosphorylase: deoD; purine-nucleoside/S-methyl-5'-thioadenosine phosphorylase / adenosine deaminase: CPR_1729.
3. Guanine => Xanthine. Reaction R01676. No gene is listed for this step.
4. Xanthine => Urate. Reaction R02103 or R02107. No gene is listed for this step.

Further reactions
- Adenine <=> AMP. AMP + Diphosphate <=> Adenine + 5-Phospho-alpha-D-ribose 1-diphosphate (R00190, EC 2.4.2.7). Catalysed by adenine phosphoribosyltransferase: apt (CPR_1905).
- Hypoxanthine => IMP. IMP + Diphosphate <=> Hypoxanthine + 5-Phospho-alpha-D-ribose 1-diphosphate (R01132, EC 2.4.2.8). Catalysed by hypoxanthine phosphoribosyltransferase: hpt_1 (CPR_1928), hpt_2 (CPR_2473).
- dGTP => Deoxyguanosine. dGTP + H2O <=> Deoxyguanosine + Triphosphate (R01856, EC 3.1.5.1). Catalysed by dGTPase: CPR_1977.
- dGMP => Deoxyguanosine. dGMP + H2O <=> Deoxyguanosine + Orthophosphate (R01968, EC 3.1.3.5). Catalysed by 2',3'-cyclic-nucleotide 2'-phosphodiesterase / 3'-nucleotidase / 5'-nucleotidase: CPR_1917, CPR_1918.
- Deoxyguanosine <=> Guanine. Deoxyguanosine + Orthophosphate <=> Guanine + 2-Deoxy-D-ribose 1-phosphate (R01969, EC 2.4.2.1). Catalysed by purine-nucleoside phosphorylase: punA; purine-nucleoside phosphorylase: deoD.
- Guanine => GMP. GMP + Diphosphate <=> Guanine + 5-Phospho-alpha-D-ribose 1-diphosphate (R01229, EC 2.4.2.22, 2.4.2.8). Catalysed by hypoxanthine phosphoribosyltransferase: hpt_1, hpt_2; xanthine phosphoribosyltransferase: xpt_1 (CPR_0313), xpt_2 (CPR_1287).
- dGMP <=> dGDP. ATP + dGMP <=> ADP + dGDP (R02090, EC 2.7.4.8). Catalysed by guanylate kinase: gmk.
- Cytosine => Uracil. Cytosine + H2O <=> Uracil + Ammonia (R00974, EC 3.5.4.1). Catalysed by cytosine/creatinine deaminase: codA (CPR_0737).
- Uracil => UMP. UMP + Diphosphate <=> Uracil + 5-Phospho-alpha-D-ribose 1-diphosphate (R00966, EC 2.4.2.9). Catalysed by uracil phosphoribosyltransferase: upp (CPR_2172); pyrimidine operon attenuation protein / uracil phosphoribosyltransferase: pyrR (CPR_1817).
- UMP => Uridine. UMP + H2O <=> Uridine + Orthophosphate (R00963, EC 3.1.3.5). Catalysed by 2',3'-cyclic-nucleotide 2'-phosphodiesterase / 3'-nucleotidase / 5'-nucleotidase: CPR_1917, CPR_1918.
- Uridine => UMP. ATP + Uridine <=> ADP + UMP (R00964, EC 2.7.1.48). Catalysed by uridine kinase: CPR_1347, udk (CPR_1740).
- Uridine => UMP. GTP + Uridine <=> GDP + UMP (R00968, EC 2.7.1.48). Catalysed by uridine kinase: CPR_1347, udk.
- Uridine <=> Uracil. Uridine + Orthophosphate <=> Uracil + alpha-D-Ribose 1-phosphate (R01876, EC 2.4.2.2, 2.4.2.3). Catalysed by pyrimidine-nucleoside phosphorylase: pdp (CPR_1776); uridine phosphorylase: udp (CPR_0370).
- CMP => Cytidine. CMP + H2O <=> Cytidine + Orthophosphate (R00511, EC 3.1.3.5). Catalysed by 2',3'-cyclic-nucleotide 2'-phosphodiesterase / 3'-nucleotidase / 5'-nucleotidase: CPR_1917, CPR_1918.
- Cytidine => CMP. ATP + Cytidine <=> ADP + CMP (R00513, EC 2.7.1.48). Catalysed by uridine kinase: CPR_1347, udk.
- CMP <=> CDP. ATP + CMP <=> ADP + CDP (R00512, EC 2.7.4.25). Catalysed by CMP/dCMP kinase: cmk (CPR_1151).
- Cytidine => CMP. GTP + Cytidine <=> GDP + CMP (R00517, EC 2.7.1.48). Catalysed by uridine kinase: CPR_1347, udk.
- Cytidine => Uridine. Cytidine + H2O <=> Uridine + Ammonia (R01878, EC 3.5.4.5). Catalysed by cytidine deaminase: cdd (CPR_1988).
- Cytidine <=> Cytosine. Cytidine + Orthophosphate <=> Cytosine + alpha-D-Ribose 1-phosphate (R02296, EC 2.4.2.2). Catalysed by pyrimidine-nucleoside phosphorylase: pdp.
- dCMP => dUMP. dCMP + H2O <=> dUMP + Ammonia (R01663, EC 3.5.4.12). Catalysed by dCMP deaminase: CPR_1134.
- dUMP => Deoxyuridine. dUMP + H2O <=> Deoxyuridine + Orthophosphate (R02102, EC 3.1.3.5). Catalysed by 2',3'-cyclic-nucleotide 2'-phosphodiesterase / 3'-nucleotidase / 5'-nucleotidase: CPR_1917, CPR_1918.
- Deoxyuridine => dUMP. ATP + Deoxyuridine <=> ADP + dUMP (R02099, EC 2.7.1.21). Catalysed by thymidine kinase: tdk (CPR_2178).
- dCMP => Deoxycytidine. dCMP + H2O <=> Deoxycytidine + Orthophosphate (R01664, EC 3.1.3.5). Catalysed by 2',3'-cyclic-nucleotide 2'-phosphodiesterase / 3'-nucleotidase / 5'-nucleotidase: CPR_1917, CPR_1918.
- dCMP <=> dCDP. ATP + dCMP <=> ADP + dCDP (R01665, EC 2.7.4.25). Catalysed by CMP/dCMP kinase: cmk.
- Deoxycytidine => Deoxyuridine. Deoxycytidine + H2O <=> Deoxyuridine + Ammonia (R02485, EC 3.5.4.5). Catalysed by cytidine deaminase: cdd.
- dTMP => Thymidine. dTMP + H2O <=> Thymidine + Orthophosphate (R01569, EC 3.1.3.5). Catalysed by 2',3'-cyclic-nucleotide 2'-phosphodiesterase / 3'-nucleotidase / 5'-nucleotidase: CPR_1917, CPR_1918.
- Thymidine => dTMP. ATP + Thymidine <=> ADP + dTMP (R01567, EC 2.7.1.21). Catalysed by thymidine kinase: tdk.
- Thymidine <=> Thymine. Thymidine + Orthophosphate <=> Thymine + 2-Deoxy-D-ribose 1-phosphate (R01570, EC 2.4.2.2). Catalysed by pyrimidine-nucleoside phosphorylase: pdp.
- dTTP => dTMP. dTTP + H2O <=> dTMP + Diphosphate (R11323, EC 3.6.1.-). Catalysed by nucleoside triphosphate pyrophosphatase: maf (CPR_2112).
- Adenosine <=> Adenine. Adenosine + Orthophosphate <=> Adenine + alpha-D-Ribose 1-phosphate (R01561, EC 2.4.2.1). Catalysed by purine-nucleoside phosphorylase: punA; purine-nucleoside phosphorylase: deoD; purine-nucleoside/S-methyl-5'-thioadenosine phosphorylase / adenosine deaminase: CPR_1729.
- Xanthine => Xanthosine 5'-phosphate. Xanthosine 5'-phosphate + Diphosphate <=> Xanthine + 5-Phospho-alpha-D-ribose 1-diphosphate (R02142, EC 2.4.2.22, 2.4.2.8). Catalysed by hypoxanthine phosphoribosyltransferase: hpt_1, hpt_2; xanthine phosphoribosyltransferase: xpt_1, xpt_2.
- Xanthosine 5'-phosphate => Xanthosine. Xanthosine 5'-phosphate + H2O <=> Xanthosine + Orthophosphate (R02719, EC 3.1.3.5). Catalysed by 2',3'-cyclic-nucleotide 2'-phosphodiesterase / 3'-nucleotidase / 5'-nucleotidase: CPR_1917, CPR_1918.
- Xanthosine <=> Xanthine. Xanthosine + Orthophosphate <=> Xanthine + alpha-D-Ribose 1-phosphate (R02297, EC 2.4.2.1). Catalysed by purine-nucleoside phosphorylase: punA; purine-nucleoside phosphorylase: deoD.
- ATP => dATP. ATP + Formate <=> dATP + CO2 + H2O (R11634, EC 1.1.98.6). Catalysed by ribonucleoside-triphosphate reductase (formate): nrdD (CPR_2516).
- GTP => dGTP. GTP + Formate <=> dGTP + CO2 + H2O (R11633, EC 1.1.98.6). Catalysed by ribonucleoside-triphosphate reductase (formate): nrdD.
- UTP => UMP. UTP + H2O <=> UMP + Diphosphate (R00662, EC 3.6.1.-). Catalysed by nucleoside triphosphate pyrophosphatase: maf.
- UTP => dUTP. UTP + Formate <=> dUTP + CO2 + H2O (R11635, EC 1.1.98.6). Catalysed by ribonucleoside-triphosphate reductase (formate): nrdD.
- CTP => CMP. CTP + H2O <=> CMP + Diphosphate (R00515, EC 3.6.1.-). Catalysed by nucleoside triphosphate pyrophosphatase: maf.
- CTP => dCTP. CTP + Formate <=> dCTP + CO2 + H2O (R11636, EC 1.1.98.6). Catalysed by ribonucleoside-triphosphate reductase (formate): nrdD.
- XTP => Xanthosine 5'-phosphate. XTP + H2O <=> Xanthosine 5'-phosphate + Diphosphate (R02720, EC 3.6.1.66). Catalysed by XTP/dITP diphosphohydrolase: CPR_2239.
- dIDP <=> dITP. ATP + dIDP <=> ADP + dITP (R03530, EC 2.7.4.6). Catalysed by nucleoside-diphosphate kinase: CPR_1939.
- dITP => 2'-Deoxyinosine 5'-phosphate. dITP + H2O <=> 2'-Deoxyinosine 5'-phosphate + Diphosphate (R03531, EC 3.6.1.66). Catalysed by XTP/dITP diphosphohydrolase: CPR_2239.
- 2'-Deoxyinosine 5'-phosphate => Deoxyinosine. 2'-Deoxyinosine 5'-phosphate + H2O <=> Deoxyinosine + Orthophosphate (R12958, EC 3.1.3.5). Catalysed by 2',3'-cyclic-nucleotide 2'-phosphodiesterase / 3'-nucleotidase / 5'-nucleotidase: CPR_1917, CPR_1918.
- Deoxyinosine <=> Hypoxanthine. Deoxyinosine + Orthophosphate <=> Hypoxanthine + 2-Deoxy-D-ribose 1-phosphate (R02748, EC 2.4.2.1). Catalysed by purine-nucleoside phosphorylase: punA; purine-nucleoside phosphorylase: deoD.
- IDP <=> ITP. ATP + IDP <=> ADP + ITP (R00722, EC 2.7.4.6). Catalysed by nucleoside-diphosphate kinase: CPR_1939.
- dAMP <=> dADP. ATP + dAMP <=> ADP + dADP (R01547, EC 2.7.4.3). Catalysed by adenylate kinase: adk.
- dAMP => Deoxyadenosine. dAMP + H2O <=> Deoxyadenosine + Orthophosphate (R02088, EC 3.1.3.5). Catalysed by 2',3'-cyclic-nucleotide 2'-phosphodiesterase / 3'-nucleotidase / 5'-nucleotidase: CPR_1917, CPR_1918.
- Deoxyadenosine => Deoxyinosine. Deoxyadenosine + H2O <=> Deoxyinosine + Ammonia (R02556, EC 3.5.4.4). Catalysed by adenosine deaminase: add.
- Deoxyadenosine <=> Adenine. Deoxyadenosine + Orthophosphate <=> Adenine + 2-Deoxy-D-ribose 1-phosphate (R02557, EC 2.4.2.1). Catalysed by purine-nucleoside phosphorylase: punA; purine-nucleoside phosphorylase: deoD.

The pathway described above: Nucleotide metabolism - Clostridium perfringens SM101
KEGG pathway cpr01232
Class: Pathway map

Modules complete in this genome
- Adenine ribonucleotide biosynthesis, IMP => ADP,ATP (M00049)
- Guanine ribonucleotide biosynthesis, IMP => GDP,GTP (M00050)
- Pyrimidine ribonucleotide biosynthesis, UMP => UDP/UTP,CDP/CTP (M00052)
- Deoxyribonucleotide biosynthesis, ADP/GDP/CDP/UDP => dATP/dGTP/dCTP/dUTP (M00053)
